AGORA2 Enterococcus casseliflavus EC10: Pyrimidine synthesis
Organism: Enterococcus casseliflavus EC10
22 reactions and 17 genes.

reaction | equation | compartment | EC | gene rule | PMID
Carbamoyl-Phosphate Synthase (Glutamine-Hydrolysing) | 2 ATP + L-glutamine + H2O + Bicarbonate -> 2 ADP + Carbamoyl phosphate + L-glutamate + 2 H+ + phosphate | cytosol | 6.3.5.5 | 565654.4.421_1.peg or 565654.4.422_4.peg | -
aspartate carbamoyltransferase | L-aspartate + Carbamoyl phosphate -> N-Carbamoyl-L-aspartate + H+ + phosphate | cytosol | 2.1.3.2 | 565654.4.424_5.peg | -
Dihydroorotase | (S)-dihydroorotate + H2O <-> N-Carbamoyl-L-aspartate + H+ | cytosol | 3.5.2.3 | 565654.4.423_6.peg | -
CTP Synthase (Glutamine) | ATP + L-glutamine + H2O + UTP -> ADP + CTP + L-glutamate + 2 H+ + phosphate | cytosol | 6.3.4.2 | 565654.4.2079_19.peg | -
Fumarate dependent DHORD | (S)-dihydroorotate + Fumarate -> Orotate + Succinate | cytosol | 1.3.98.1 | 565654.4.2930_9.peg | -
Orotidine-5-phosphate pyrophosphate phosphoribosyltransferase | Orotate + 5-Phospho-alpha-D-ribose 1-diphosphate -> Orotidine 5-phosphate + Diphosphate | cytosol | 2.4.2.10 | 565654.4.417_13.peg | -
Orotidine-5-Phosphate Decarboxylase | H+ + Orotidine 5-phosphate -> CO2 + UMP | cytosol | 4.1.1.23 | 565654.4.418_14.peg | -
Uridine Kinase (ATP:Uridine) | ATP + Uridine -> ADP + H+ + UMP | cytosol | 2.7.1.213, 2.7.1.48 | ECAG_RS09560 or udk | -
cytidine kinase (dCTP:Cytidine) | Cytidine + dCTP -> CMP + dCDP + H+ | cytosol | 2.7.1.48 | ECAG_RS09560 | -
cytidine kinase (dUTP:Cytidine) | Cytidine + dUTP -> CMP + dUDP + H+ | cytosol | 2.7.1.48 | ECAG_RS09560 | -
cytidine kinase (dATP:Cytidine) | Cytidine + dATP -> CMP + dADP + H+ | cytosol | 2.7.1.48 | ECAG_RS09560 | -
cytidine kinase (dGTP:Cytidine) | Cytidine + dGTP -> CMP + dGDP + H+ | cytosol | 2.7.1.48 | ECAG_RS09560 | -
cytidine kinase (dTTP:Cytidine) | Cytidine + dTTP -> CMP + dTDP + H+ | cytosol | 2.7.1.48 | ECAG_RS09560 | -
uridine kinase (GTP:Uridine) | GTP + Uridine -> GDP + H+ + UMP | cytosol | 2.7.1.48 | ECAG_RS09560 or udk | -
uridine kinase (ITP:Uridine) | ITP(3-) + Uridine -> H+ + IDP(3-) + UMP | cytosol | 2.7.1.48 | ECAG_RS09560 or udk | -
uridine kinase (UTP:Uridine) | Uridine + UTP -> H+ + UDP + UMP | cytosol | 2.7.1.48 | ECAG_RS09560 | -
uridine kinase (dCTP:Uridine) | dCTP + Uridine -> dCDP + H+ + UMP | cytosol | 2.7.1.48 | ECAG_RS09560 | -
uridine kinase (dUTP:Uridine) | dUTP + Uridine -> dUDP + H+ + UMP | cytosol | 2.7.1.48 | ECAG_RS09560 | -
uridine kinase (dATP:Uridine) | dATP + Uridine -> dADP + H+ + UMP | cytosol | 2.7.1.48 | ECAG_RS09560 | -
uridine kinase (dGTP:Uridine) | dGTP + Uridine -> dGDP + H+ + UMP | cytosol | 2.7.1.48 | ECAG_RS09560 | -
uridine kinase (dTTP:Uridine) | dTTP + Uridine -> dTDP + H+ + UMP | cytosol | 2.7.1.48 | ECAG_RS09560 | -
yUMP synthetase | alpha-D-Ribose 5-phosphate + uracil <-> H2O + Pseudouridine 5-phosphate | cytosol | 4.2.1.70 | ((ECAG_RS07230 or ECAG_RS01540) and ECAG_RS03885) or (ECAG_RS04850 and (ECAG_RS09550 or ECAG_RS09015) and unknown genes and ECAG_RS12555 and unknown gene) | -